One subsystem of filtered-Reactions.tbl (DriesClose/Validation-PaRMMoSaHN), a genome-scale metabolic model of an organism or community that the file does not name: 15 reactions and 9 genes.

- H2O + CELB → 2 beta-D-Glucose in the cytosol. cellobiose glucohydrolase (EC 3.2.1.21), encoded by KDHFCO_01005 or KDHFCO_02295 or KDHFCO_03965 or KDHFCO_05010 or KDHFCO_05015 or KDHFCO_05270 or KDHFCO_05495 or KDHFCO_07585 or KDHFCO_09030.
- H2O + CELB → 2 D-Glucose in the cytosol. cellobiose glucohydrolase (EC 3.2.1.21), encoded by KDHFCO_01005 or KDHFCO_02295 or KDHFCO_03965 or KDHFCO_05010 or KDHFCO_05015 or KDHFCO_05270 or KDHFCO_05495 or KDHFCO_07585 or KDHFCO_09030.
- H2O + alpha-Methyl-D-glucoside ⇌ D-Glucose + Methanol in the cytosol. beta-glucosidase (methyl-alpha-D-glucoside) (EC 3.2.1.21), encoded by KDHFCO_01005 or KDHFCO_02295 or KDHFCO_03965 or KDHFCO_05010 or KDHFCO_05015 or KDHFCO_05270 or KDHFCO_05495 or KDHFCO_07585 or KDHFCO_09030.
- H2O + beta-Methylglucoside ⇌ D-Glucose + Methanol in the cytosol. beta-glucosidase (EC 3.2.1.21), encoded by KDHFCO_01005 or KDHFCO_02295 or KDHFCO_03965 or KDHFCO_05010 or KDHFCO_05015 or KDHFCO_05270 or KDHFCO_05495 or KDHFCO_07585 or KDHFCO_09030.
- H2O + beta-D-Glucosyl-2-coumarinate → D-Glucose + 2-Coumarinate in the cytosol. beta-D-Glucosyl-2-coumarinate glucohydrolase (EC 3.2.1.21), encoded by KDHFCO_01005 or KDHFCO_02295 or KDHFCO_03965 or KDHFCO_05010 or KDHFCO_05015 or KDHFCO_05270 or KDHFCO_05495 or KDHFCO_07585 or KDHFCO_09030.
- H2O + D-Glucoside → D-Glucose + ROH in the cytosol. D-Glucoside glucohydrolase (EC 3.2.1.21), encoded by KDHFCO_01005 or KDHFCO_02295 or KDHFCO_03965 or KDHFCO_05010 or KDHFCO_05015 or KDHFCO_05270 or KDHFCO_05495 or KDHFCO_07585 or KDHFCO_09030.
- H2O + Cyanoglycoside → D-Glucose + Cyanohydrin in the cytosol. Cyanoglycoside glucohydrolase (EC 3.2.1.21), encoded by KDHFCO_01005 or KDHFCO_02295 or KDHFCO_03965 or KDHFCO_05010 or KDHFCO_05015 or KDHFCO_05270 or KDHFCO_05495 or KDHFCO_07585 or KDHFCO_09030. KEGG R04949; MetaNetX MNXR109242.
- H2O + beta-Cellobiose → 2 beta-D-Glucose in the cytosol. cellobiose glucohydrolase (EC 3.2.1.21), encoded by KDHFCO_01005 or KDHFCO_02295 or KDHFCO_03965 or KDHFCO_05010 or KDHFCO_05015 or KDHFCO_05270 or KDHFCO_05495 or KDHFCO_07585 or KDHFCO_09030.
- H2O + alpha-Cellobiose → 2 ALPHA-D-GLUCOSE in the cytosol. cellobiose glucohydrolase (EC 3.2.1.21), encoded by KDHFCO_01005 or KDHFCO_02295 or KDHFCO_03965 or KDHFCO_05010 or KDHFCO_05015 or KDHFCO_05270 or KDHFCO_05495 or KDHFCO_07585 or KDHFCO_09030.
- H2O + Cyanoglycoside → beta-D-Glucose + Cyanohydrin in the cytosol. Cyanoglycoside glucohydrolase (EC 3.2.1.21), encoded by KDHFCO_01005 or KDHFCO_02295 or KDHFCO_03965 or KDHFCO_05010 or KDHFCO_05015 or KDHFCO_05270 or KDHFCO_05495 or KDHFCO_07585 or KDHFCO_09030.
- H2O + Cyanoglycoside → Cyanohydrin + ALPHA-D-GLUCOSE in the cytosol. Cyanoglycoside glucohydrolase (EC 3.2.1.21), encoded by KDHFCO_01005 or KDHFCO_02295 or KDHFCO_03965 or KDHFCO_05010 or KDHFCO_05015 or KDHFCO_05270 or KDHFCO_05495 or KDHFCO_07585 or KDHFCO_09030.
- H2O + beta-D-Glucosyl-2-coumarinate → beta-D-Glucose + 2-Coumarinate in the cytosol. beta-D-Glucosyl-2-coumarinate glucohydrolase (EC 3.2.1.21), encoded by KDHFCO_01005 or KDHFCO_02295 or KDHFCO_03965 or KDHFCO_05010 or KDHFCO_05015 or KDHFCO_05270 or KDHFCO_05495 or KDHFCO_07585 or KDHFCO_09030.
- H2O + beta-D-Glucosyl-2-coumarinate → 2-Coumarinate + ALPHA-D-GLUCOSE in the cytosol. beta-D-Glucosyl-2-coumarinate glucohydrolase (EC 3.2.1.21), encoded by KDHFCO_01005 or KDHFCO_02295 or KDHFCO_03965 or KDHFCO_05010 or KDHFCO_05015 or KDHFCO_05270 or KDHFCO_05495 or KDHFCO_07585 or KDHFCO_09030.
- H2O + Cellulose → beta-D-Glucose in the cytosol. 1,4-beta-D-Glucan glucohydrolase (EC 3.2.1.21), encoded by KDHFCO_01005 or KDHFCO_02295 or KDHFCO_03965 or KDHFCO_05010 or KDHFCO_05015 or KDHFCO_05270 or KDHFCO_05495 or KDHFCO_07585 or KDHFCO_09030.
- 499 H2O + Cellulose-e0 → 500 D-Glucose in the extracellular space. Extracellular cellulose degradation (EC 3.2.1.21), encoded by KDHFCO_01005 or KDHFCO_02295 or KDHFCO_03965 or KDHFCO_05010 or KDHFCO_05015 or KDHFCO_05270 or KDHFCO_05495 or KDHFCO_07585 or KDHFCO_09030.

Genes: KDHFCO_01005, KDHFCO_02295, KDHFCO_03965, KDHFCO_05010, KDHFCO_05015, KDHFCO_05270, KDHFCO_05495, KDHFCO_07585, KDHFCO_09030

Subsystem: linustatin bioactivation